Reactions with no subsystem in Dictyoglomus thermophilum (strain ATCC 35947 / DSM 3960 / H-6-12) (part 2 of 4)
Subsystem of Path2Models BMID000000140912, a genome-scale metabolic model of Dictyoglomus thermophilum (strain ATCC 35947 / DSM 3960 / H-6-12). It holds 548 reactions and 297 genes.

reaction | equation | compartment | EC | gene rule | PMID
MNXR24531_i | CoA + CO(2) + a 3-oxo-behenoyl-[acp] <=> icosanoyl-CoA(4-) + a malonyl-[acp] | intracellular | 2.3.1.41 | MetaCyc_GHF9_785_MONOMER or MetaCyc_GHF9_789_MONOMER | -
MNXR37931_i | a cis-Δ3-decenoyl-[acp] + a malonyl-[acp] <=> a 3-oxo-cis-Δ5-dodecenoyl-[acp] + CO(2) + holo-[acyl-carrier protein] | intracellular | - | - | -
MNXR38007_i | 1-palmitoyl-sn-glycerol 3-phosphate + a palmitoyl-[acp] <=> dipalmitoyl phosphatidate + holo-[acyl-carrier protein] | intracellular | 2.3.1.51 | - | -
MNXR37882_i | CO(2) + a 3-oxo-decanoyl-[acp] + holo-[acyl-carrier protein] <=> an octanoyl-[acp] + a malonyl-[acp] | intracellular | 2.3.1.41 | - | -
MNXR63794_i | H(+) + an octanoyl-[acp] + malonyl-CoA <=> CoA + CO(2) + a 3-oxo-decanoyl-[acp] | intracellular | 2.3.1.41 | MetaCyc_GHF9_785_MONOMER or MetaCyc_GHF9_789_MONOMER | -
MNXR24112_i | H(+) + pyruvate + a [pyruvate dehydrogenase E2 protein] N6-lipoyl-L-lysine <=> CO(2) + a [pyruvate dehydrogenase E2 protein] N6-S-acetyldihydrolipoyl-L-lysine | intracellular | 1.2.4.1 | MetaCyc_GHF9_299_MONOMER or MetaCyc_GHF9_300_MONOMER | -
MNXR62612_i | Thiamine diphosphate + a [pyruvate dehydrogenase E2 protein] N6-S-acetyldihydrolipoyl-L-lysine <=> a [pyruvate dehydrogenase E2 protein] N6-lipoyl-L-lysine + 2-Hydroxyethyl-ThPP | intracellular | - | MetaCyc_GHF9_299_MONOMER or MetaCyc_GHF9_300_MONOMER | -
MNXR56370_i: 2-Acetolactate pyruvate-lyase (carboxylating) | pyruvate + 2-Hydroxyethyl-ThPP <=> H(+) + 2-acetyllactate + Thiamine diphosphate | intracellular | 2.2.1.6 | DICTH_1060 or DICTH_1061 | -
MNXR57101_i | H(+) + AMP + Thiamine diphosphate <=> ATP + thiamine(1+) | intracellular | 2.7.6.2 | MetaCyc_GHF9_1146_MONOMER | -
MNXR5047_i | H2O + thiamine(1+) monophosphate(2-) <=> thiamine(1+) + phosphate | intracellular | 3.1.3.2 | - | -
MNXR63793_i | H(+) + a hexanoyl-[acp] + malonyl-CoA <=> CoA + CO(2) + a 3-oxo-octanoyl-[acp] | intracellular | 2.3.1.41 | MetaCyc_GHF9_785_MONOMER or MetaCyc_GHF9_789_MONOMER | -
MNXR63796_i | H(+) + a dodecanoyl-[acp] + malonyl-CoA <=> CoA + CO(2) + a 3-oxo-myristoyl-[acp] | intracellular | 2.3.1.41 | MetaCyc_GHF9_785_MONOMER or MetaCyc_GHF9_789_MONOMER | -
MNXR47463_i | CO(2) + an acetoacetyl-[acp] + holo-[acyl-carrier protein] <=> acetyl-[acyl-carrier protein] + a malonyl-[acp] | intracellular | 2.3.1.41 | - | -
MNXR37883_i | CO(2) + a 3-oxo-dodecanoyl-[acp] + holo-[acyl-carrier protein] <=> a decanoyl-[acp] + a malonyl-[acp] | intracellular | 2.3.1.41 | - | -
MNXR23951_i | H(+) + NADH(2-) + a trans-Δ2-decenoyl-[acp] <=> a decanoyl-[acp] + NAD(+) | intracellular | 1.3.1.9 | - | -
MNXR63795_i | H(+) + a decanoyl-[acp] + malonyl-CoA <=> CoA + CO(2) + a 3-oxo-dodecanoyl-[acp] | intracellular | 2.3.1.41 | MetaCyc_GHF9_785_MONOMER or MetaCyc_GHF9_789_MONOMER | -
MNXR63792_i | H(+) + a butyryl-[acp] + malonyl-CoA <=> CoA + CO(2) + a 3-oxo-hexanoyl-[acp] | intracellular | 2.3.1.41 | MetaCyc_GHF9_785_MONOMER or MetaCyc_GHF9_789_MONOMER | -
MNXR37880_i | CO(2) + a 3-oxo-hexanoyl-[acp] + holo-[acyl-carrier protein] <=> a butyryl-[acp] + a malonyl-[acp] | intracellular | 2.3.1.41 | - | -
MNXR23948_i | H(+) + NADH(2-) + a crotonyl-[acp] <=> a butyryl-[acp] + NAD(+) | intracellular | 1.3.1.9 | MetaCyc_GHF9_277_MONOMER | -
MNXR2968_i: L-Histidinol:NAD+ oxidoreductase | 3 H(+) + 2 NADH(2-) + L-histidine zwitterion <=> L-histidinol(1+) + H2O + 2 NAD(+) | intracellular | 1.1.1.23 | DICTH_0993 or MetaCyc_GHF9_986_MONOMER | -
MNXR23953_i | H(+) + NADH(2-) + a trans tetradec-2-enoyl-[acp] <=> a myristoyl-[acp] + NAD(+) | intracellular | 1.3.1.9 | MetaCyc_GHF9_277_MONOMER | -
MNXR23934_i | H(+) + NADH(2-) + a trans-octadec-2-enoyl-[acp] <=> a stearoyl-[acp] + NAD(+) | intracellular | 1.3.1.9 | MetaCyc_GHF9_277_MONOMER | -
MNXR63775_i | H2O + a stearoyl-[acp] <=> H(+) + stearate + holo-[acyl-carrier protein] | intracellular | 3.1.2.14 | - | -
MNXR64018_i | a cis-delta19-C38:1-[acp] + a malonyl-[acp] <=> a cis-delta21-3-oxo-C40:1-[acp] + CO(2) + holo-[acyl-carrier protein] | intracellular | 2.3.1.41 | - | -
MNXR64043_i | H(+) + a cis-delta21-3-oxo-C40:1-[acp] + NADPH <=> a cis-delta21-3-hydroxyC40:1-[acp] + NADP(+) | intracellular | 1.1.1.100 | MetaCyc_GHF9_306_MONOMER or MetaCyc_GHF9_374_MONOMER | -
MNXR23892_i | H(+) + a 3-oxo-cis-vaccenoyl-[acp] + NADPH <=> a (R)-3-hydroxy-cis-vaccenoyl-[acp] + NADP(+) | intracellular | 1.1.1.100 | MetaCyc_GHF9_306_MONOMER or MetaCyc_GHF9_374_MONOMER | -
MNXR23893_i | a (R)-3-hydroxy-cis-vaccenoyl-[acp] <=> a cis-vaccen-2-enoyl-[acp] + H2O | intracellular | 4.2.1.59 | - | -
MNXR23894_i | H(+) + a cis-vaccen-2-enoyl-[acp] + NADPH <=> a cis-vaccenoyl-[acp] + NADP(+) | intracellular | - | - | -
MNXR37890_i | H(+) + cis-vaccenate + holo-[acyl-carrier protein] <=> a cis-vaccenoyl-[acp] + H2O | intracellular | 3.1.2.14 | - | -
MNXR64031_i | H(+) + a cis,cis-delta13,25-3-oxo-C44:2-[acp] + NADPH <=> a cis,cis-delta13,25-3-hydroxyC44:2-[acp] + NADP(+) | intracellular | 1.1.1.100 | MetaCyc_GHF9_306_MONOMER or MetaCyc_GHF9_374_MONOMER or MetaCyc_GHF9_787_MONOMER | -
MNXR64021_i | H(+) + a cis-delta11-3-oxo-C30:1-[acp] + NADPH <=> a cis-delta11-3-hydroxyC30:1-[acp] + NADP(+) | intracellular | 1.1.1.100 | MetaCyc_GHF9_306_MONOMER or MetaCyc_GHF9_374_MONOMER | -
MNXR64035_i | H(+) + a cis-delta9-3-oxo-C28:1-[acp] + NADPH <=> a cis-delta9-3-hydroxyC28:1-[acp] + NADP(+) | intracellular | 1.1.1.100 | MetaCyc_GHF9_306_MONOMER or MetaCyc_GHF9_374_MONOMER | -
MNXR64079_i | H(+) + a cis,cis-delta17,29-3-oxo-C48:2-[acp] + NADPH <=> a cis,cis-delta17,29-3-hydroxyC48:2-[acp] + NADP(+) | intracellular | 1.1.1.100 | MetaCyc_GHF9_306_MONOMER or MetaCyc_GHF9_374_MONOMER or MetaCyc_GHF9_787_MONOMER | -
MNXR24381_i | a (1'-hydroxy-3',5'-dioxo-2'-(3''-oxobutanoyl)cyclohexyl)-3,5-dioxohexanethioate-[PKS-acp] + NADPH <=> a (1',5'-dihydroxy-3'-oxo-2'-(3''-oxobutanoyl)cyclohexyl)-3,5-dioxohexanethioate-[PKS-acp] + NADP(+) | intracellular | 1.3.1.- | MetaCyc_GHF9_352_MONOMER or MetaCyc_GHF9_518_MONOMER or MetaCyc_GHF9_1953_MONOMER | -
MNXR24314_i | H(+) + 3-hydroxypropanal + NADPH <=> propane-1,3-diol + NADP(+) | intracellular | 1.1.1.- | MetaCyc_GHF9_1877_MONOMER | -
MNXR9994_i | H(+) + 3alpha,12alpha-dihydroxy-7-oxo-5beta-cholanate + NADPH <=> 7-epicholate + NADP(+) | intracellular | 1.1.1.201 | - | -
MNXR6898_i: 12beta-hydroxysteroid:NADP+ 12-oxidoreductase | H(+) + 3alpha,7alpha-dihydroxy-12-oxo-5beta-cholanate + NADPH <=> 3alpha,7alpha,12beta-trihydroxy-5beta-cholanate + NADP(+) | intracellular | 1.1.1.238 | - | -
MNXR7088_i: 3alpha,7alpha,12alpha-trihydroxy-5beta-cholanate:NADP+ 12-oxidoreductase | H(+) + 3alpha,7alpha-dihydroxy-12-oxo-5beta-cholanate + NADPH <=> cholate + NADP(+) | intracellular | 1.1.1.176 | - | -
MNXR21502_i | H(+) + NADH(2-) + 3-dehydrocholate <=> cholate + NAD(+) | intracellular | 1.1.1.- | - | -
MNXR6858_i: 3alpha,7alpha,12alpha-Trihydroxy-5beta-cholanate:NAD+ 7-oxidoreductase | H(+) + NADH(2-) + 3alpha,12alpha-dihydroxy-7-oxo-5beta-cholanate <=> cholate + NAD(+) | intracellular | 1.1.1.159 | MetaCyc_GHF9_1645_MONOMER | -
MNXR20330_i | H(+) + NADH(2-) + a trans-2-enoyl-[acyl-carrier protein] <=> a 2,3,4-saturated fatty acyl-[acp] + NAD(+) | intracellular | 1.3.1.9 | MetaCyc_GHF9_277_MONOMER | -
MNXR23949_i | H(+) + NADH(2-) + a trans hex-2-enoyl-[acp] <=> a hexanoyl-[acp] + NAD(+) | intracellular | 1.3.1.9 | - | -
MNXR23952_i | H(+) + NADH(2-) + a trans dodec-2-enoyl-[acp] <=> a dodecanoyl-[acp] + NAD(+) | intracellular | 1.3.1.9 | - | -
MNXR23954_i | H(+) + NADH(2-) + a trans hexadecenoyl-[acp] <=> a palmitoyl-[acp] + NAD(+) | intracellular | 1.3.1.9 | - | -
MNXR37887_i | H2O + a palmitoyl-[acp] <=> H(+) + palmitate + holo-[acyl-carrier protein] | intracellular | 3.1.2.14 | - | -
MNXR64033_i | a cis-delta7-C26:1-[acp] + a malonyl-[acp] <=> a cis-delta9-3-oxo-C28:1-[acp] + CO(2) + holo-[acyl-carrier protein] | intracellular | 2.3.1.41 | - | -
MNXR62017_i | H(+) + holo-[acyl-carrier protein] + malonyl-CoA <=> CoA + a malonyl-[acp] | intracellular | 2.3.1.39 | MetaCyc_GHF9_786_MONOMER | -
MNXR62388_i | a 3-oxo-glutaryl-[acp] methyl ester + CoA + CO(2) <=> a malonyl-[acp] + malonyl-CoA methyl ester | intracellular | 2.3.1.180 | - | -
MNXR37790_i | a 3-oxo-petroslinoyl-[acp] + CO(2) + holo-[acyl-carrier protein] <=> a Δ4-hexadecenoyl-[acp] + a malonyl-[acp] | intracellular | - | - | -
MNXR62757_i | holo-[acyl-carrier protein] + a [glycine-cleavage complex H protein] N6-octanoyl-L-lysine <=> an octanoyl-[acp] + glycine cleavage system lipoyl carrier | intracellular | 2.3.1.181 | MetaCyc_GHF9_598_MONOMER | -
MNXR23950_i | H(+) + NADH(2-) + a trans oct-2-enoyl-[acp] <=> an octanoyl-[acp] + NAD(+) | intracellular | 1.3.1.9 | - | -
MNXR63989_i | an octanoyl-[acp] + lipoylprotein <=> a [lipoyl-carrier protein] N6-octanoyl-L-lysine + holo-[acyl-carrier protein] | intracellular | 2.3.1.181 | MetaCyc_GHF9_598_MONOMER | -
MNXR63990_i | 2 5'-deoxyadenosine + 2 L-methionine zwitterion + a [lipoyl-carrier protein] N6-lipoyl-L-lysine <=> 2 S-adenosyl-L-methionine + a [lipoyl-carrier protein] N6-octanoyl-L-lysine + 2 hydrogen sulfide | intracellular | 2.8.1.8 | - | -
MNXR62756_i | a [glycine-cleavage complex H protein] N6-octanoyl-L-lysine + lipoylprotein <=> a [lipoyl-carrier protein] N6-octanoyl-L-lysine + glycine cleavage system lipoyl carrier | intracellular | 2.3.1.- | - | -
MNXR49860_i | H(+) + S-adenosyl-L-homocysteine + 5'-deoxyadenosine + L-methionine zwitterion + an unsulfurated sulfur acceptor + 2-methylthio-N-6-isopentyl adenosine-37 tRNA <=> 2 S-adenosyl-L-methionine + N-6-isopentyl adenosine-37 tRNA + S-sulfanyl-[acceptor] | intracellular | 2.8.1.- | MetaCyc_GHF9_933_MONOMER | -
MNXR49618_i | an L-cysteine desulfurase + S-sulfanyl-[acceptor] <=> an [L-cysteine desulfurase]-S-sulfanyl-L-cysteine + a sulfur acceptor | intracellular | - | MetaCyc_GHF9_1693_MONOMER | -
MNXR22265_i | AMP + an L-cysteine desulfurase + a thiocarboxy-adenylated-[ThiS-Protein] <=> an [L-cysteine desulfurase]-S-sulfanyl-L-cysteine + a carboxy-adenylated-[ThiS sulfur-carrier protein] | intracellular | - | - | -
MNXR24160_i | L-cysteine zwitterion + an L-cysteine desulfurase <=> L-alanine zwitterion + an [L-cysteine desulfurase]-S-sulfanyl-L-cysteine | intracellular | 2.8.1.7 | MetaCyc_GHF9_1693_MONOMER | -
MNXR49832_i | L-cysteine zwitterion + a [ThiI sulfur-carrier protein]-L-cysteine <=> a [ThiI sulfur-carrier protein]-S-sulfanylcysteine + L-alanine zwitterion | intracellular | 2.8.1.7 | MetaCyc_GHF9_1693_MONOMER | -
MNXR24016_i | a ThiI sulfur-carrier protein + AMP + a thiocarboxy-adenylated-[ThiS-Protein] <=> a [ThiI sulfur-carrier protein]-S-sulfanylcysteine + a carboxy-adenylated-[ThiS sulfur-carrier protein] | intracellular | - | - | -
MNXR62633_i | H(+) + L-cysteine zwitterion + a sulfur acceptor <=> L-alanine zwitterion + S-sulfanyl-[acceptor] | intracellular | 2.8.1.7 | MetaCyc_GHF9_1693_MONOMER | -
MNXR49698_i | S-adenosyl-L-homocysteine + a methylated methyl acceptor <=> S-adenosyl-L-methionine + a demethylated methyl acceptor | intracellular | 2.1.1.- | - | -
MNXR24277_i | S-adenosyl-L-homocysteine + a methylated ribosomal protein L11 <=> S-adenosyl-L-methionine + a non-methylated ribosomal protein L11 | intracellular | - | MetaCyc_GHF9_798_MONOMER | -
MNXR49917_i | S-adenosyl-L-methionine + a reduced flavodoxin + a [formate C acetyltransferase]-glycine <=> a [formate C acetyltransferase]-glycin -2-yl radical + a flavodoxin semiquinone + 5'-deoxyadenosine + L-methionine zwitterion | intracellular | 1.97.1.4 | MetaCyc_GHF9_261_MONOMER | -
MNXR20781_i | S-adenosyl-L-methionine + an inactive ribonucleoside triphosphate reductase <=> an active ribonucleoside triphosphate reductase + 5'-deoxyadenosine + L-methionine zwitterion | intracellular | 1.97.1.- | MetaCyc_GHF9_1576_MONOMER | -
MNXR57577_i | 3 H(+) + 5'-deoxyadenosine + formate + L-methionine zwitterion + 4-amino-2-methyl-5-phosphonatomethylpyrimidine(2-) + carbon monoxide <=> S-adenosyl-L-methionine + 5-amino-1-(5-phosphonato-D-ribosyl)imidazol-3-ium | intracellular | 4.1.99.17 | MetaCyc_GHF9_1538_MONOMER | -
MNXR24845_i | S-adenosyl-L-homocysteine + N7-methylguanine46 in tRNA <=> guanine46 in tRNA + S-adenosyl-L-methionine | intracellular | 2.1.1.33 | MetaCyc_GHF9_1454_MONOMER | -
MNXR19361_i | H(+) + S-adenosyl-L-homocysteine + a protein L-β-isoaspartate α-methyl ester <=> S-adenosyl-L-methionine + a [protein]-L-β-isoaspartate | intracellular | 2.1.1.77 | MetaCyc_GHF9_1274_MONOMER | -
MNXR24120_i | 2 H(+) + an epoxyqueuosine34 in tRNA + adenine + L-methionine zwitterion <=> a 7-aminomethyl-7-deazaguanosine34 in tRNA + S-adenosyl-L-methionine | intracellular | 2.4.99.17 | MetaCyc_GHF9_1483_MONOMER | -
MNXR63854_i | 7-ammoniomethyl-7-deazaguanine + a guanine34 in tRNA <=> a 7-aminomethyl-7-deazaguanosine34 in tRNA + guanine | intracellular | 2.4.2.29 | MetaCyc_GHF9_1482_MONOMER | -
MNXR24172_i | H2O + guanosine <=> aldehydo-D-ribose + guanine | intracellular | 3.2.2.1 | - | -
MNXR24255_i | beta-D-ribose <=> aldehydo-D-ribose | intracellular | - | - | -
MNXR5507_i | H2O + cytidine <=> aldehydo-D-ribose + cytosine | intracellular | 3.2.2.- | - | -
MNXR6175_i | H2O + uridine <=> uracil + aldehydo-D-ribose | intracellular | 3.2.2.3 | - | -
MNXR62085_i | H(+) + queuine + a guanine34 in tRNA <=> guanine + queuosine at position 34 of a tRNA | intracellular | 2.4.2.29 | MetaCyc_GHF9_1482_MONOMER | -
MNXR49556_i | an epoxyqueuosine34 in tRNA <=> queuosine at position 34 of a tRNA | intracellular | - | - | -
MNXR59168_i: S-adenosyl-L-methionine:tRNA 5-methylaminomethyl-2-thiouridine methyltransferase | H(+) + S-adenosyl-L-homocysteine + tRNA containing 5-methylaminomethyl-2-thiouridylate <=> S-adenosyl-L-methionine + a tRNA containing 5-aminomethyl-2-thiouridine | intracellular | 2.1.1.61 | MetaCyc_GHF9_523_MONOMER | -
MNXR57541_i | H(+) + S-adenosyl-L-homocysteine + N1-methylguanine9 in tRNA <=> guanine9 in tRNA + S-adenosyl-L-methionine | intracellular | 2.1.1.221 | MetaCyc_GHF9_1411_MONOMER | -
MNXR57540_i | H(+) + S-adenosyl-L-homocysteine + N1-methylguanine37 in tRNA <=> guanine37 in tRNA + S-adenosyl-L-methionine | intracellular | 2.1.1.228 | MetaCyc_GHF9_1411_MONOMER | -
MNXR61744_i | H2O + a protein with N-terminal methionine <=> L-methionine zwitterion + a peptide | intracellular | 3.4.11.18 | MetaCyc_GHF9_851_MONOMER | -
MNXR61807_i | H2O + protein polypeptide chain <=> a peptide | intracellular | 3.4.24.-, 3.4.24.55, 3.4.24.76, 3.4.24.77 | MetaCyc_GHF9_453_MONOMER or MetaCyc_GHF9_1067_MONOMER | -
MNXR61783_i | oligopeptide <=> a peptide | intracellular | 3.4.21.83, 3.4.24.16, 3.4.24.70 | MetaCyc_GHF9_453_MONOMER or MetaCyc_GHF9_1067_MONOMER | -
MNXR61742_i | protein polypeptide chain <=> a peptide | intracellular | 3.4.11.15, 3.4.11.20, 3.4.11.21, 3.4.11.3, 3.4.11.6, 3.4.18.1, 3.4.21.-, 3.4.21.1, 3.4.21.10, 3.4.21.100, 3.4.21.102, 3.4.21.103, 3.4.21.106, 3.4.21.107, 3.4.21.108, 3.4.21.109, 3.4.21.112, 3.4.21.117, 3.4.21.118, 3.4.21.12, 3.4.21.19, 3.4.21.2, 3.4.21.20, 3.4.21.25, 3.4.21.26, 3.4.21.3, 3.4.21.34, 3.4.21.35, 3.4.21.36, 3.4.21.37, 3.4.21.39, 3.4.21.4, 3.4.21.48, 3.4.21.49, 3.4.21.50, 3.4.21.53, 3.4.21.57, 3.4.21.59, 3.4.21.61, 3.4.21.62, 3.4.21.63, 3.4.21.64, 3.4.21.65, 3.4.21.66, 3.4.21.67, 3.4.21.70, 3.4.21.71, 3.4.21.76, 3.4.21.78, 3.4.21.79, 3.4.21.80, 3.4.21.81, 3.4.21.82, 3.4.21.90, 3.4.21.91, 3.4.21.92, 3.4.21.93, 3.4.21.94, 3.4.21.96, 3.4.21.97, 3.4.21.99, 3.4.22.1, 3.4.22.10, 3.4.22.15, 3.4.22.16, 3.4.22.2, 3.4.22.25, 3.4.22.27, 3.4.22.3, 3.4.22.30, 3.4.22.31, 3.4.22.32, 3.4.22.33, 3.4.22.34, 3.4.22.35, 3.4.22.37, 3.4.22.38, 3.4.22.39, 3.4.22.41, 3.4.22.42, 3.4.22.43, 3.4.22.44, 3.4.22.46, 3.4.22.47, 3.4.22.48, 3.4.22.50, 3.4.22.51, 3.4.22.52, 3.4.22.6, 3.4.22.67, 3.4.22.7, 3.4.22.8, 3.4.23.1, 3.4.23.12, 3.4.23.16, 3.4.23.18, 3.4.23.19, 3.4.23.2, 3.4.23.20, 3.4.23.21, 3.4.23.22, 3.4.23.23, 3.4.23.24, 3.4.23.25, 3.4.23.26, 3.4.23.28, 3.4.23.29, 3.4.23.3, 3.4.23.30, 3.4.23.31, 3.4.23.32, 3.4.23.34, 3.4.23.40, 3.4.23.41, 3.4.23.42, 3.4.23.44, 3.4.23.47, 3.4.23.49, 3.4.23.5, 3.4.24.1, 3.4.24.11, 3.4.24.12, 3.4.24.15, 3.4.24.17, 3.4.24.18, 3.4.24.20, 3.4.24.21, 3.4.24.22, 3.4.24.23, 3.4.24.24, 3.4.24.25, 3.4.24.26, 3.4.24.27, 3.4.24.28, 3.4.24.29, 3.4.24.30, 3.4.24.31, 3.4.24.33, 3.4.24.34, 3.4.24.35, 3.4.24.36, 3.4.24.37, 3.4.24.38, 3.4.24.39, 3.4.24.40, 3.4.24.41, 3.4.24.42, 3.4.24.43, 3.4.24.44, 3.4.24.45, 3.4.24.46, 3.4.24.47, 3.4.24.48, 3.4.24.49, 3.4.24.50, 3.4.24.51, 3.4.24.52, 3.4.24.53, 3.4.24.54, 3.4.24.6, 3.4.24.60, 3.4.24.61, 3.4.24.62, 3.4.24.63, 3.4.24.65, 3.4.24.66, 3.4.24.67, 3.4.24.69, 3.4.24.72, 3.4.24.73, 3.4.24.74, 3.4.24.78, 3.4.24.81, 3.4.24.83, 3.4.24.85, 3.4.25.1, 5.3.4.1 | MetaCyc_GHF9_453_MONOMER or MetaCyc_GHF9_1067_MONOMER or MetaCyc_GHF9_96_MONOMER or MetaCyc_GHF9_1207_MONOMER or MetaCyc_GHF9_1853_MONOMER or MetaCyc_GHF9_1438_MONOMER or MetaCyc_GHF9_953_MONOMER | -
MNXR61739_i | H2O + a peptide <=> an L-amino acid + a peptide | intracellular | 3.4.11.1, 3.4.11.14, 3.4.11.16, 3.4.11.9, 3.4.16.5, 3.4.17.1, 3.4.17.18, 3.4.17.19 | MetaCyc_GHF9_368_MONOMER or MetaCyc_GHF9_887_MONOMER | -
MNXR61741_i | H2O + protein polypeptide chain <=> an L-amino acid + a peptide | intracellular | 3.4.11.-, 3.4.11.13, 3.4.11.22, 3.4.11.23 | MetaCyc_GHF9_368_MONOMER or MetaCyc_GHF9_887_MONOMER | -
MNXR14764_i: amino-acid racemase | an L-amino acid <=> a D-amino acid | intracellular | 5.1.1.10 | MetaCyc_GHF9_1941_MONOMER | -
MNXR61809_i | H2O + a O-sialoglycoprotein <=> a peptide | intracellular | 3.4.24.57 | MetaCyc_GHF9_813_MONOMER | -
MNXR61786_i | H2O + a peptide with a leader sequence <=> a leader sequence + a peptide | intracellular | 3.4.21.89 | MetaCyc_GHF9_1409_MONOMER | -
MNXR56671_i: acyl-[acyl-carrier-protein]:NAD+ oxidoreductase | H(+) + NADH(2-) + a trans-2-enoyl-[acyl-carrier protein] <=> NAD(+) + acyl-[acyl-carrier protein] | intracellular | 1.3.1.9 | MetaCyc_GHF9_277_MONOMER | -
MNXR22908_i | H(+) + NADH(2-) + 2-methylbutanal <=> 2-methylbutan-1-ol + NAD(+) | intracellular | 1.1.1.1 | MetaCyc_GHF9_470_MONOMER or MetaCyc_GHF9_69_MONOMER or MetaCyc_GHF9_186_MONOMER | -
MNXR21032_i | H(+) + NADH(2-) + (5-hydroxyindol-3-yl)acetaldehyde <=> NAD(+) + 5-hydroxytryptophol | intracellular | 1.1.1.1 | MetaCyc_GHF9_470_MONOMER or MetaCyc_GHF9_69_MONOMER or MetaCyc_GHF9_186_MONOMER | -
MNXR57497_i: hydrogen:NAD+, ferredoxin oxidoreductase | 5 H(+) + NADH(2-) + 2 reduced ferredoxin <=> 2 oxidized ferredoxin + NAD(+) + 2 H2 | intracellular | 1.12.1.4 | MetaCyc_GHF9_409_MONOMER or MetaCyc_GHF9_923_MONOMER | -
MNXR61343_i: L-glutamate:ferredoxin oxidoreductase (deaminating) | 3 H(+) + NH4(+) + 2 reduced ferredoxin + 2-oxoglutarate <=> 2 oxidized ferredoxin + H2O + L-glutamate | intracellular | 1.4.7.1 | MetaCyc_GHF9_34_MONOMER or MetaCyc_GHF9_165_MONOMER or MetaCyc_GHF9_169_MONOMER | -
MNXR61480_i | CO(2) + 2 reduced ferredoxin + succinyl-CoA <=> CoA + 2 oxidized ferredoxin + 2-oxoglutarate | intracellular | 1.2.7.3 | MetaCyc_GHF9_1556_MONOMER | -
MNXR3069_i | D-threo-isocitrate(3-) + NADP(+) <=> CO(2) + 2-oxoglutarate + NADPH | intracellular | 1.1.1.42 | MetaCyc_GHF9_1924_MONOMER | -
MNXR22038_i | H(+) + a reduced hydrogenase 3 + CO(2) <=> an oxidized hydrogenase 3 + formate | intracellular | - | - | -
MNXR62576_i | 2 H(+) + a reduced hydrogenase 3 <=> an oxidized hydrogenase 3 + H2 | intracellular | - | MetaCyc_GHF9_923_MONOMER | -
MNXR56781_i: Hydrogen:NAD+ oxidoreductase | H(+) + NADH(2-) <=> NAD(+) + H2 | intracellular | 1.12.1.2, 1.8.1.15 | MetaCyc_GHF9_923_MONOMER or MetaCyc_GHF9_1726_MONOMER or MetaCyc_GHF9_1766_MONOMER or MetaCyc_GHF9_1767_MONOMER | -
MNXR56779_i: hydrogen:ferredoxin oxidoreductase | 2 H(+) + reduced ferredoxin <=> oxidized ferredoxin + H2 | intracellular | 1.12.7.2, 1.12.99.- | MetaCyc_GHF9_409_MONOMER or MetaCyc_GHF9_923_MONOMER or MetaCyc_GHF9_410_MONOMER | -
MNXR22890_i | H(+) + NADH(2-) + isobutyraldehyde <=> isobutanol + NAD(+) | intracellular | 1.1.1.1 | MetaCyc_GHF9_470_MONOMER or MetaCyc_GHF9_69_MONOMER or MetaCyc_GHF9_186_MONOMER | -
MNXR22689_i | H(+) + NADH(2-) + 3-indoleglycolaldehyde <=> NAD(+) + indole-3-glycol | intracellular | 1.1.1.1 | MetaCyc_GHF9_470_MONOMER or MetaCyc_GHF9_69_MONOMER or MetaCyc_GHF9_186_MONOMER | -
MNXR16261_i: 3-Methylbutanol:NAD(P) oxidoreductase | H(+) + NADH(2-) + 3-methylbutanal <=> isoamylol + NAD(+) | intracellular | 1.1.1.1, 1.1.1.265 | MetaCyc_GHF9_470_MONOMER or MetaCyc_GHF9_69_MONOMER or MetaCyc_GHF9_186_MONOMER | -
RXN66-478 | phytol + NAD(+) <=> phytenal: C20H38O + NADH(2-) + H(+) | intracellular | - | MetaCyc_GHF9_470_MONOMER | -
MNXR8926_i: Secondary_alcohol:NAD+ oxidoreductase | H(+) + NADH(2-) + ketone <=> a secondary alcohol + NAD(+) | intracellular | 1.1.1.1, 1.1.1.- | MetaCyc_GHF9_470_MONOMER or MetaCyc_GHF9_69_MONOMER or MetaCyc_GHF9_186_MONOMER | -
MNXR22914_i | H(+) + NADH(2-) + 3-methylthiopropanal <=> 3-methylthiopropanol + NAD(+) | intracellular | 1.1.1.1 | MetaCyc_GHF9_470_MONOMER or MetaCyc_GHF9_69_MONOMER or MetaCyc_GHF9_186_MONOMER | -
MNXR21100_i | H(+) + NADH(2-) + 3-methoxy-4-hydroxyphenylglycolaldehyde <=> 3-methoxy-4-hydroxyphenylglycol + NAD(+) | intracellular | 1.1.1.1 | MetaCyc_GHF9_470_MONOMER or MetaCyc_GHF9_69_MONOMER or MetaCyc_GHF9_186_MONOMER | -
MNXR37188_i | H(+) + NADH(2-) + keto-D-fructuronate <=> D-mannonate + NAD(+) | intracellular | 1.1.1.57 | - | -
MNXR11285_i | H(+) + NADH(2-) + 17alpha-hydroxypregn-5-ene-3,20-dione <=> 17alpha-hydroxypregnenolone + NAD(+) | intracellular | 1.1.1.145 | MetaCyc_GHF9_1744_MONOMER | -
MNXR22367_i | H(+) + NADH(2-) + 3-oxo-24-ethyl-cholest-5-ene <=> sitosterol + NAD(+) | intracellular | 1.1.1.145 | MetaCyc_GHF9_1744_MONOMER | -
MNXR22309_i | H(+) + NADH(2-) + cholest-5-en-3-one <=> cholesterol + NAD(+) | intracellular | 1.1.1.145 | MetaCyc_GHF9_1744_MONOMER | -
MNXR22345_i | H(+) + NADH(2-) + 3-[(3aS,4S,5R,7aS)-5-hydroxy-7a-methyl-1-oxo-octahydro-1H-inden-4-yl]-3-oxopropanoyl-CoA <=> NAD(+) + 3-[(3aS,4S,5R,7aS)-5-hydroxy-7a-methyl-1-oxo-octahydro-1H-inden-4-yl]-3-hydroxypropanoyl-CoA | intracellular | 1.1.1.35 | - | -
MNXR22344_i | H2O + (2E)-3-[(3aS,4S,5R,7aS)-5-hydroxy-7a-methyl-1-oxo-octahydro-1H-inden-4-yl]prop-2-enoyl-CoA <=> 3-[(3aS,4S,5R,7aS)-5-hydroxy-7a-methyl-1-oxo-octahydro-1H-inden-4-yl]-3-hydroxypropanoyl-CoA | intracellular | 4.2.1.- | - | -
MNXR62675_i | H(+) + NADH(2-) + propanoyl-CoA <=> CoA + NAD(+) + propanal | intracellular | 1.2.1.- | - | -
MNXR62693_i | 4 H(+) + NADH(2-) + 3-oxocholest-4-en-26-oate <=> 3-oxocholest-4-en-26-al + H2O + NAD(+) | intracellular | 1.2.1.- | - | -
MNXR62694_i | H(+) + NADH(2-) + dioxygen + 3-oxocholest-4-en-26-ol <=> 3-oxocholest-4-en-26-al + 2 H2O + NAD(+) | intracellular | 1.1.1.- | - | -
MNXR22324_i | H(+) + NADH(2-) + 3,22-dioxochol-4-en-24-oyl-CoA <=> NAD(+) + 22-hydroxy-3-oxochol-4-en-24-oyl-CoA | intracellular | 1.1.1.35 | - | -
MNXR22323_i | 3-oxochol-4,22-dien-24-oyl-CoA + H2O <=> 22-hydroxy-3-oxochol-4-en-24-oyl-CoA | intracellular | 4.2.1.- | - | -
MNXR22320_i | H(+) + NADH(2-) + 3,24-dioxocholest-4-en-26-oyl-CoA <=> NAD(+) + 24-hydroxy-3-oxocholest-4-en-26-oyl-CoA | intracellular | 1.1.1.35 | - | -
MNXR22319_i | H2O + 3-oxocholest-4,24-dien-26-oyl-CoA <=> 24-hydroxy-3-oxocholest-4-en-26-oyl-CoA | intracellular | 4.2.1.- | - | -
MNXR22364_i | 2 H(+) + NADH(2-) + 3-oxo-24-ethyl-cholest-4-en-26-oate <=> 3-oxo-24-ethyl-26-al-cholest-4-ene + H2O + NAD(+) | intracellular | 1.2.1.- | - | -
MNXR22365_i | H(+) + NADH(2-) + 3-oxo-24-ethyl-26-al-cholest-4-ene <=> 3-oxo-24-ethyl-26-hydroxy-cholest-4-ene + NAD(+) | intracellular | 1.1.1.- | - | -
MNXR22366_i | H(+) + NADH(2-) + 3-oxo-24-ethyl-cholest-4-ene + dioxygen <=> 3-oxo-24-ethyl-26-hydroxy-cholest-4-ene + H2O + NAD(+) | intracellular | 1.14.13.- | - | -
MNXR19173_i | H(+) + NADH(2-) + a 3-oxo-δ5-steroid <=> a 3β-hydroxy-δ5-steroid + NAD(+) | intracellular | 1.1.1.145 | MetaCyc_GHF9_1744_MONOMER | -
MNXR24684_i | H(+) + NADH(2-) + pregn-5-ene-3,20-dione <=> pregnenolone + NAD(+) | intracellular | 1.1.1.145 | MetaCyc_GHF9_1744_MONOMER | -
MNXR21503_i | H(+) + NADH(2-) + 3-dehydrocholate <=> isocholate + NAD(+) | intracellular | - | MetaCyc_GHF9_1744_MONOMER | -
RXN-13872 | NAD(+) <=> cyclic ADP-ribose: C15H20N5O13P2 + nicotinamide | intracellular | - | - | -
RXN-13873 | cyclic ADP-ribose: C15H20N5O13P2 + H2O <=> ADP-D-ribose + H(+) | intracellular | - | - | -
MNXR55548_i: Dihydrolipoamide:NAD+ oxidoreductase | H(+) + NADH(2-) + lipoamide <=> (R)-dihydrolipoamide + NAD(+) | intracellular | 1.8.1.4 | MetaCyc_GHF9_386_MONOMER | -
MNXR61473_i | H(+) + NADH(2-) + a [lipoyl-carrier protein] N6-lipoyl-L-lysine <=> a [lipoyl-carrier protein] N6-dihydrolipoyl-L-lysine + NAD(+) | intracellular | 1.8.1.4 | MetaCyc_GHF9_386_MONOMER | -